Cardiolipin Biosynthesis CL(a-15:0/18:0/i-20:0/21:0) (SMP0320205)

Organism: Mus musculus
Category: Metabolite Pathway / Metabolic

Reactions among these elements
1. Dihydroxyacetone phosphate + NADH => Glycerol 3-phosphate + NAD; enzyme: Glycerol-3-phosphate dehydrogenase [NAD(+)], cytoplasmic (Gpd1)

Proteins
Glycerol-3-phosphate dehydrogenase [NAD(+)], cytoplasmic (Gpd1, P13707); Glycerol-3-phosphate dehydrogenase [NAD(+)], cytoplasmic (Gpd1, Q5DTS5); 1-Acyl-sn-glycerol-3-phosphate acyltransferase epsilon (Agpat5, Q9D1E8); 1-acyl-sn-glycerol-3-phosphate acyltransferase epsilon (Agpat5, Q8CGN6); Phosphatidate cytidylyltransferase 2 (Cds2, Q99L43); Phosphatidate cytidylyltransferase 2 (Cds2, Q6NSU1); CDP-diacylglycerol--glycerol-3-phosphate 3-phosphatidyltransferase, mitochondrial (Pgs1, Q8BHF7); CDP-diacylglycerol--glycerol-3-phosphate 3-phosphatidyltransferase, mitochondrial (Pgs1, Q8R4R7); Phosphatidylglycerophosphatase and protein-tyrosine phosphatase 1 (Ptpmt1, Q66GT5); Phosphatidylglycerophosphatase and protein-tyrosine phosphatase 1 (Ptpmt1, Q9D622); Glycerol-3-phosphate acyltransferase; Cardiolipin synthase

Genes in the diagram
Gpam, Crls1

Metabolites
Anteisopentadecanoyl-CoA; Coenzyme A; Cytidine monophosphate; Cytidine triphosphate; Dihydroxyacetone phosphate; Glycerol 3-phosphate; Hydrogen Ion; NAD; NADH; PG(16:0/16:0); Phosphate; Pyrophosphate; Stearoyl-CoA; Water

Summary
Cardiolipin (CL) is an important component of the inner mitochondrial membrane where it constitutes about 20% of the total lipid composition. It is essential for the optimal function of numerous enzymes that are involved in mitochondrial energy metabolism (Wikipedia). Cardiolipin biosynthesis occurs mainly in the mitochondria, but there also exists an alternative synthesis route for CDP-diacylglycerol that takes place in the endoplasmic reticulum. This second route may supplement this pathway. All membrane-localized enzymes are coloured dark green in the image. First, dihydroxyacetone phosphate (or glycerone phosphate) from glycolysis is used by the cytosolic enzyme glycerol-3-phosphate dehydrogenase [NAD(+)] to synthesize sn-glycerol 3-phosphate. Second, the mitochondrial outer membrane enzyme glycerol-3-phosphate acyltransferase esterifies an acyl-group to the sn-1 position of sn-glycerol 3-phosphate to form 1-acyl-sn-glycerol 3-phosphate (lysophosphatidic acid or LPA). Third, the enzyme 1-acyl-sn-glycerol-3-phosphate acyltransferase converts LPA into phosphatidic acid (PA or 1,2-diacyl-sn-glycerol 3-phosphate) by esterifying an acyl-group to the sn-2 position of the glycerol backbone. PA is then transferred to the inner mitochondrial membrane to continue cardiolipin synthesis. Fourth, magnesium-dependent phosphatidate cytidylyltransferase catalyzes the conversion of PA into CDP-diacylglycerol. Fifth, CDP-diacylglycerol--glycerol-3-phosphate 3-phosphatidyltransferase synthesizes phosphatidylglycerophosphate (PGP). Sixth, phosphatidylglycerophosphatase and protein-tyrosine phosphatase dephosphorylates PGP to form phosphatidylglycerol (PG). Last, cardiolipin synthase catalyzes the synthesis of cardiolipin by transferring a phosphatidyl group from a second CDP-diacylglycerol to PG. It requires a divalent metal cation cofactor.

References
PMID 3027100, PMID 3755721, PMID 3015943, PMID 1721057, PMID 16682971, PMID 16141072